Pathway: Metabolic pathways - Affinirhizobium gouqiense SSA5.23 (part 2 of 2)
KEGG pathway agou01100
Organism: Affinirhizobium gouqiense SSA5.23
Genes are placed on KEGG's reference pathway by orthology. The organism may not use every step.
Only part of this genome's gene assignments is listed here.

## Further reactions
* 2-C-Methyl-D-erythritol 2,4-cyclodiphosphate <=> 1-Hydroxy-2-methyl-2-butenyl 4-diphosphate. 2-C-Methyl-D-erythritol 2,4-cyclodiphosphate + 2 Reduced ferredoxin <=> 1-Hydroxy-2-methyl-2-butenyl 4-diphosphate + H2O + 2 Oxidized ferredoxin (R08689, EC 1.17.7.1). Catalysed by (E)-4-hydroxy-3-methylbut-2-enyl-diphosphate synthase: ispG (QTJ18_20745).
* 2-C-Methyl-D-erythritol 2,4-cyclodiphosphate <=> 1-Hydroxy-2-methyl-2-butenyl 4-diphosphate. 1-Hydroxy-2-methyl-2-butenyl 4-diphosphate + H2O + Oxidized flavodoxin <=> 2-C-Methyl-D-erythritol 2,4-cyclodiphosphate + Reduced flavodoxin (R10859, EC 1.17.7.3). Catalysed by (E)-4-hydroxy-3-methylbut-2-enyl-diphosphate synthase: ispG.
* Glycine <=> 5-Aminolevulinate. Succinyl-CoA + Glycine <=> 5-Aminolevulinate + CoA + CO2 (R00830, EC 2.3.1.37). Catalysed by 5-aminolevulinate synthase: hemA (QTJ18_19930).
* Pantetheine 4'-phosphate <=> Dephospho-CoA. ATP + Pantetheine 4'-phosphate <=> Diphosphate + Dephospho-CoA (R03035, EC 2.7.7.3). Catalysed by pantetheine-phosphate adenylyltransferase: coaD (QTJ18_13235).
* 7-Carboxy-7-carbaguanine <=> 7-Cyano-7-carbaguanine. 2 ATP + Ammonia + 7-Carboxy-7-carbaguanine <=> 2 AMP + 2 Diphosphate + 7-Cyano-7-carbaguanine (R09978, EC 6.3.4.20). Catalysed by 7-cyano-7-deazaguanine synthase: queC (QTJ18_18065).
* 2-Dehydro-3-deoxy-D-arabino-heptonate 7-phosphate <=> 3-Dehydroquinate. 2-Dehydro-3-deoxy-D-arabino-heptonate 7-phosphate <=> 3-Dehydroquinate + Orthophosphate (R03083, EC 4.2.3.4). Catalysed by 3-dehydroquinate synthase: aroB (QTJ18_19800).
* Acetate <=> Acetyl-CoA. ATP + Acetate + CoA <=> AMP + Diphosphate + Acetyl-CoA (R00235, EC 6.2.1.1). Catalysed by acetyl-CoA synthetase: acs (QTJ18_21635).
* O-Phospho-4-hydroxy-L-threonine <=> 2-Amino-3-oxo-4-phosphonooxybutyrate. O-Phospho-4-hydroxy-L-threonine + NAD+ <=> 2-Amino-3-oxo-4-phosphonooxybutyrate + NADH + H+ (R05681, EC 1.1.1.262). Catalysed by 4-hydroxythreonine-4-phosphate dehydrogenase: pdxA (QTJ18_10145).
* 2-Amino-3-oxo-4-phosphonooxybutyrate <=> 3-Amino-2-oxopropyl phosphate. 2-Amino-3-oxo-4-phosphonooxybutyrate <=> 3-Amino-2-oxopropyl phosphate + CO2 (R07406, EC 1.1.1.262). Catalysed by 4-hydroxythreonine-4-phosphate dehydrogenase: pdxA.
* Hypoxanthine <=> Xanthine. Hypoxanthine + NAD+ + H2O <=> Xanthine + NADH + H+ (R01768, EC 1.17.1.4). Catalysed by xanthine dehydrogenase YagR molybdenum-binding subunit: paoC (QTJ18_06715); xanthine dehydrogenase YagT iron-sulfur-binding subunit: paoA (QTJ18_06725).
* Xanthine <=> Urate. Xanthine + NAD+ + H2O <=> Urate + NADH + H+ (R02103, EC 1.17.1.4). Catalysed by xanthine dehydrogenase YagR molybdenum-binding subunit: paoC; xanthine dehydrogenase YagT iron-sulfur-binding subunit: paoA.
* Uracil <=> 5,6-Dihydrouracil. 5,6-Dihydrouracil + NAD+ <=> Uracil + NADH + H+ (R00977, EC 1.3.1.1). Catalysed by dihydropyrimidine dehydrogenase (NAD+) subunit PreA: preA (QTJ18_16915).
* Thymine <=> (R)-5,6-Dihydrothymine. (R)-5,6-Dihydrothymine + NAD+ <=> Thymine + NADH + H+ (R11026, EC 1.3.1.1). Catalysed by dihydropyrimidine dehydrogenase (NAD+) subunit PreA: preA.
* L-Glutamine <=> Carbamoyl phosphate. 2 ATP + L-Glutamine + HCO3- + H2O <=> 2 ADP + Orthophosphate + L-Glutamate + Carbamoyl phosphate (R00575, EC 6.3.5.5). Catalysed by carbamoyl-phosphate synthase large subunit: carB (QTJ18_15745); carbamoyl-phosphate synthase small subunit: carA (QTJ18_15720).
* Carbamoyl phosphate <=> N-Carbamoyl-L-aspartate. Carbamoyl phosphate + L-Aspartate <=> Orthophosphate + N-Carbamoyl-L-aspartate (R01397, EC 2.1.3.2). Catalysed by aspartate carbamoyltransferase catalytic subunit: QTJ18_10940.
* Orotidine 5'-phosphate <=> UMP. Orotidine 5'-phosphate <=> UMP + CO2 (R00965, EC 4.1.1.23). Catalysed by orotidine-5'-phosphate decarboxylase: pyrF (QTJ18_23235).
* Isocitrate <=> Glyoxylate. Isocitrate <=> Succinate + Glyoxylate (R00479, EC 4.1.3.1). Catalysed by isocitrate/methylisocitrate lyase: aceA.
* (S)-Allantoin <=> Allantoate. (S)-Allantoin + H2O <=> Allantoate (R02425, EC 3.5.2.5). Catalysed by allantoinase: puuE (QTJ18_16610).
* D-Glucose 1-phosphate <=> ADP-glucose. ATP + D-Glucose 1-phosphate <=> Diphosphate + ADP-glucose (R00948, EC 2.7.7.27). Catalysed by glucose-1-phosphate adenylyltransferase: glgC (QTJ18_18230).
* L-Serine <=> O-Acetyl-L-serine. L-Serine + Acetyl-CoA <=> O-Acetyl-L-serine + CoA (R00586, EC 2.3.1.30). Catalysed by serine O-acetyltransferase: cysE (QTJ18_12330).
* dTMP <=> dTDP. ATP + dTMP <=> ADP + dTDP (R02094, EC 2.7.4.9). Catalysed by dTMP kinase: tmk (QTJ18_12960).
* Carbamoyl phosphate <=> L-Citrulline. Carbamoyl phosphate + L-Ornithine <=> Orthophosphate + L-Citrulline (R01398, EC 2.1.3.3). Catalysed by ornithine carbamoyltransferase: argF (QTJ18_24005).
* Pantothenate <=> D-4'-Phosphopantothenate. ATP + Pantothenate <=> ADP + D-4'-Phosphopantothenate (R03018, EC 2.7.1.33). Catalysed by type I pantothenate kinase: coaA (QTJ18_21885).
* Nitrate <=> Nitrite. Nitrite + Acceptor + H2O <=> Nitrate + Reduced acceptor (R00798, EC 1.7.99.-). Catalysed by nitrate reductase (cytochrome): napA (QTJ18_00700).
* Nitrate <=> Nitrite. 2 Ferrocytochrome + Nitrate <=> 2 Ferricytochrome + Nitrite + H2O (R03071, EC 1.9.6.1). Catalysed by nitrate reductase (cytochrome): napA.
* Acetyl-CoA + Malonyl-[acyl-carrier protein] <=> Acetoacetyl-[acp]. Acetyl-CoA + Malonyl-[acyl-carrier protein] <=> Acetoacetyl-[acp] + CoA + CO2 (R10707, EC 2.3.1.180). Catalysed by 3-oxoacyl-[acyl-carrier-protein] synthase III: QTJ18_10520.
* GTP <=> (8S)-3',8-Cyclo-7,8-dihydroguanosine 5'-triphosphate. GTP + S-Adenosyl-L-methionine + Reduced acceptor <=> (8S)-3',8-Cyclo-7,8-dihydroguanosine 5'-triphosphate + 5'-Deoxyadenosine + L-Methionine + Acceptor (R09394, EC 4.1.99.22). Catalysed by GTP 3',8-cyclase: moaA (QTJ18_13945).
* Molybdopterin <=> Adenylated molybdopterin. ATP + Molybdopterin <=> Diphosphate + Adenylated molybdopterin (R09726, EC 2.7.7.75). Catalysed by molybdopterin adenylyltransferase: moaB (QTJ18_08360).
* Xanthosine 5'-phosphate <=> GMP. ATP + Xanthosine 5'-phosphate + Ammonia <=> AMP + Diphosphate + GMP (R01230, EC 6.3.5.2). Catalysed by GMP synthase (glutamine-hydrolysing): guaA (QTJ18_23155).
* Xanthosine 5'-phosphate <=> GMP. ATP + Xanthosine 5'-phosphate + L-Glutamine + H2O <=> AMP + Diphosphate + GMP + L-Glutamate (R01231, EC 6.3.5.2). Catalysed by GMP synthase (glutamine-hydrolysing): guaA.
* L-Glutamate <=> L-Glutamyl 5-phosphate. ATP + L-Glutamate <=> ADP + L-Glutamyl 5-phosphate (R00239, EC 2.7.2.11). Catalysed by glutamate 5-kinase: proB (QTJ18_21585).
* Sulfate <=> Adenylyl sulfate. ATP + Sulfate <=> Diphosphate + Adenylyl sulfate (R00529, EC 2.7.7.4). Catalysed by sulfate adenylyltransferase subunit 2: cysD (QTJ18_08930), cysD (QTJ18_24570).
* UDP-alpha-D-galactose <=> UDP-glucose. UDP-glucose <=> UDP-alpha-D-galactose (R00291, EC 5.1.3.2). Catalysed by UDP-glucose 4-epimerase: galE (QTJ18_17335), galE (QTJ18_24200).
* Guanine <=> Xanthine. Guanine + H2O <=> Xanthine + Ammonia (R01676, EC 3.5.4.3). Catalysed by guanine deaminase: guaD (QTJ18_16565).
* N(alpha)-Acetyl-L-2,4-diaminobutyrate <=> L-2,4-Diaminobutanoate. N(alpha)-Acetyl-L-2,4-diaminobutyrate + H2O <=> L-2,4-Diaminobutanoate + Acetate (R09801, EC 3.5.1.125). Catalysed by N2-acetyl-L-2,4-diaminobutanoate deacetylase: doeB (QTJ18_03865).
* O-Phospho-L-serine <=> L-Serine. O-Phospho-L-serine + H2O <=> L-Serine + Orthophosphate (R00582, EC 3.1.3.3). Catalysed by phosphoserine phosphatase: serB (QTJ18_15145).
* alpha-D-Glucose 6-phosphate <=> D-Glucose 1-phosphate. D-Glucose 1-phosphate <=> alpha-D-Glucose 6-phosphate (R00959, EC 5.4.2.2). Catalysed by phosphoglucomutase: QTJ18_18240.
* L-Ornithine <=> Putrescine. L-Ornithine <=> Putrescine + CO2 (R00670, EC 4.1.1.17). Catalysed by ornithine decarboxylase: odc2 (QTJ18_18375).
* gamma-L-Glutamyl-L-cysteine <=> Glutathione. ATP + gamma-L-Glutamyl-L-cysteine + Glycine <=> ADP + Orthophosphate + Glutathione (R00497, EC 6.3.2.3). Catalysed by glutathione synthase: gshB (QTJ18_23290).
* Nitrite <=> Ammonia. Ammonia + 3 NAD+ + 2 H2O <=> Nitrite + 3 NADH + 3 H+ (R00787, EC 1.7.1.4). Catalysed by nitrite reductase [NAD(P)H] large subunit: nirB (QTJ18_19150).
* Nitrite <=> Ammonia. Ammonia + 3 NADP+ + 2 H2O <=> Nitrite + 3 NADPH + 3 H+ (R00789, EC 1.7.1.4). Catalysed by nitrite reductase [NAD(P)H] large subunit: nirB.
* D-Glucose 1-phosphate <=> D-Glucose 6-phosphate (R08639, EC 5.4.2.2). Catalysed by phosphoglucomutase: QTJ18_18240.
* Ubiquinone + NADH + H+ => Ubiquinol + NAD+. Ubiquinone + NADH + H+ + 4 H+ <=> Ubiquinol + NAD+ + 4 H+ (R11945, EC 7.1.1.2). Catalysed by NADH-quinone oxidoreductase subunit F: nuoF (QTJ18_10770); NADH-quinone oxidoreductase subunit H: nuoH (QTJ18_10785); NADH-quinone oxidoreductase subunit I: nuoI (QTJ18_10790); NADH-quinone oxidoreductase subunit L: nuoL (QTJ18_10805); NADH-quinone oxidoreductase subunit N: nuoN (QTJ18_10815).
* 2-Oxoadipate <=> Glutaryl-CoA. 2-Oxoadipate + CoA + NAD+ <=> Glutaryl-CoA + CO2 + NADH + H+ (R01933, EC 1.2.1.-). Catalysed by dihydrolipoyl dehydrogenase: lpdA; 2-oxoglutarate dehydrogenase E2 component (dihydrolipoamide succinyltransferase): odhB (QTJ18_20105).
* Malonyl-[acyl-carrier protein] + Hexadecanoyl-[acp] <=> 3-Oxostearoyl-[acp]. Hexadecanoyl-[acp] + Malonyl-[acyl-carrier protein] <=> 3-Oxostearoyl-[acp] + Acyl-carrier protein + CO2 (R07762, EC 2.3.1.41). Catalysed by 3-oxoacyl-[acyl-carrier-protein] synthase I: fabB.
* (2E)-Octadecenoyl-[acp] <=> Octadecanoyl-[acyl-carrier protein]. (2E)-Octadecenoyl-[acp] + NADH + H+ <=> Octadecanoyl-[acyl-carrier protein] + NAD+ (R07765, EC 1.3.1.9). Catalysed by enoyl-[acyl-carrier protein] reductase I: fabI.
* Pantetheine 4'-phosphate <=> Dephospho-CoA. Dephospho-CoA + H2O <=> Pantetheine 4'-phosphate + AMP (R03036, EC 3.6.1.9). Catalysed by nucleoside triphosphate diphosphatase: mazG (QTJ18_12610).
* Poly-beta-hydroxybutyrate <=> (R)-3-((R)-3-Hydroxybutanoyloxy)butanoate. Poly-beta-hydroxybutyrate + H2O <=> Poly[(R)-3-hydroxybutanoate]x + (R)-3-((R)-3-Hydroxybutanoyloxy)butanoate (R05118, EC 3.1.1.75). Catalysed by poly(3-hydroxybutyrate) depolymerase: phaZ (QTJ18_21770).
* L-Glutamate <=> L-Glutamine. L-Glutamine + H2O <=> L-Glutamate + Ammonia (R00256, EC 6.3.5.5). Catalysed by carbamoyl-phosphate synthase large subunit: carB; carbamoyl-phosphate synthase small subunit: carA.
* L-Glutamate <=> D-Glutamate (R00260, EC 5.1.1.3). Catalysed by glutamate racemase: murI (QTJ18_11780).
* 2-Oxoglutarate <=> L-Glutamate. 2 L-Glutamate + NADP+ <=> L-Glutamine + 2-Oxoglutarate + NADPH + H+ (R00114, EC 1.4.1.13). Catalysed by glutamate synthase (NADPH) large chain: gltB.
* L-Glutamate <=> (S)-1-Pyrroline-5-carboxylate. (S)-1-Pyrroline-5-carboxylate + NAD+ + 2 H2O <=> L-Glutamate + NADH + H+ (R00707, EC 1.2.1.88). Catalysed by RHH-type transcriptional regulator, proline utilization regulon repressor / proline dehydrogenase / delta 1-pyrroline-5-carboxylate dehydrogenase: putA.
* L-erythro-4-Hydroxyglutamate <=> L-1-Pyrroline-3-hydroxy-5-carboxylate. L-1-Pyrroline-3-hydroxy-5-carboxylate + NAD+ + 2 H2O <=> L-erythro-4-Hydroxyglutamate + NADH + H+ (R04444, EC 1.2.1.88). Catalysed by RHH-type transcriptional regulator, proline utilization regulon repressor / proline dehydrogenase / delta 1-pyrroline-5-carboxylate dehydrogenase: putA.
* L-erythro-4-Hydroxyglutamate <=> L-1-Pyrroline-3-hydroxy-5-carboxylate. L-1-Pyrroline-3-hydroxy-5-carboxylate + NADP+ + 2 H2O <=> L-erythro-4-Hydroxyglutamate + NADPH + H+ (R04445, EC 1.2.1.88). Catalysed by RHH-type transcriptional regulator, proline utilization regulon repressor / proline dehydrogenase / delta 1-pyrroline-5-carboxylate dehydrogenase: putA.
* L-erythro-4-Hydroxyglutamate <=> L-4-Hydroxyglutamate semialdehyde. L-erythro-4-Hydroxyglutamate + NADH + H+ <=> L-4-Hydroxyglutamate semialdehyde + NAD+ + H2O (R05051, EC 1.2.1.88). Catalysed by RHH-type transcriptional regulator, proline utilization regulon repressor / proline dehydrogenase / delta 1-pyrroline-5-carboxylate dehydrogenase: putA.
* Acetate <=> Acetyl adenylate. ATP + Acetate <=> Diphosphate + Acetyl adenylate (R00316, EC 6.2.1.1). Catalysed by acetyl-CoA synthetase: acs.
* Acetyl adenylate <=> Acetyl-CoA. Acetyl adenylate + CoA <=> AMP + Acetyl-CoA (R00236, EC 6.2.1.1). Catalysed by acetyl-CoA synthetase: acs.
* Methylphosphonate <=> alpha-D-Ribose 1-methylphosphonate 5-triphosphate. ATP + Methylphosphonate <=> alpha-D-Ribose 1-methylphosphonate 5-triphosphate + Adenine (R10185, EC 2.7.8.37). Catalysed by alpha-D-ribose 1-methylphosphonate 5-triphosphate synthase subunit PhnH: phnH (QTJ18_08035).
* Pyruvate <=> Acetyl-CoA. Pyruvate + CoA + NAD+ <=> Acetyl-CoA + CO2 + NADH + H+ (R00209, EC 1.2.1.104). Catalysed by dihydrolipoyl dehydrogenase: lpdA.
* Phosphoenolpyruvate <=> Pyruvate. Nucleoside triphosphate + Pyruvate <=> NDP + Phosphoenolpyruvate (R02320, EC 2.7.1.40). Catalysed by pyruvate kinase: pyk.
* 2-Oxoglutarate <=> Succinyl-CoA. 2-Oxoglutarate + CoA + NAD+ <=> Succinyl-CoA + CO2 + NADH + H+ (R08549, EC 1.2.1.105). Catalysed by dihydrolipoyl dehydrogenase: lpdA; 2-oxoglutarate dehydrogenase E2 component (dihydrolipoamide succinyltransferase): odhB.
* (S)-3-Hydroxyisobutyrate <=> (S)-Methylmalonate semialdehyde. (S)-3-Hydroxyisobutyrate + NAD+ <=> (S)-Methylmalonate semialdehyde + NADH + H+ (R05066, EC 1.1.1.31). Catalysed by 3-hydroxyisobutyrate dehydrogenase: mmsB (QTJ18_04430).
* Itaconate <=> Itaconyl-CoA. ATP + Itaconate + CoA <=> ADP + Orthophosphate + Itaconyl-CoA (R02404, EC 6.2.1.5). Catalysed by succinyl-CoA synthetase alpha subunit: sucD; succinyl-CoA synthetase beta subunit: sucC.
* 2-Deoxy-5-keto-D-gluconic acid 6-phosphate <=> 2-Deoxy-5-keto-D-gluconic acid. 2-Deoxy-5-keto-D-gluconic acid + ATP <=> 2-Deoxy-5-keto-D-gluconic acid 6-phosphate + ADP (R05661, EC 2.7.1.92). Catalysed by 5-dehydro-2-deoxygluconokinase: iolC (QTJ18_19270).
* GTP <=> GMP. GTP + H2O <=> GMP + Diphosphate (R00426, EC 3.6.1.9). Catalysed by nucleoside triphosphate diphosphatase: mazG.
* GDP <=> GTP. GTP + Pyruvate <=> GDP + Phosphoenolpyruvate (R00430, EC 2.7.1.40). Catalysed by pyruvate kinase: pyk.
* Guanine <=> GMP. GMP + Diphosphate <=> Guanine + 5-Phospho-alpha-D-ribose 1-diphosphate (R01229, EC 2.4.2.8). Catalysed by hypoxanthine phosphoribosyltransferase: hpt (QTJ18_19680).
* Xanthine <=> Xanthosine 5'-phosphate. Xanthosine 5'-phosphate + Diphosphate <=> Xanthine + 5-Phospho-alpha-D-ribose 1-diphosphate (R02142, EC 2.4.2.8). Catalysed by hypoxanthine phosphoribosyltransferase: hpt.
* Tetrahydrofolate <=> 10-Formyltetrahydrofolate. 10-Formyltetrahydrofolate + H2O <=> Formate + Tetrahydrofolate (R00944, EC 3.5.1.10). Catalysed by formyltetrahydrofolate deformylase: purU (QTJ18_05455).
* AMP <=> Adenine. AMP + Diphosphate <=> Adenine + 5-Phospho-alpha-D-ribose 1-diphosphate (R00190, EC 2.4.2.7). Catalysed by adenine phosphoribosyltransferase: QTJ18_15995.
* ATP <=> AMP. ATP + H2O <=> AMP + Diphosphate (R00087, EC 3.6.1.9). Catalysed by nucleoside triphosphate diphosphatase: mazG.
* dATP <=> dADP. dATP + Pyruvate <=> dADP + Phosphoenolpyruvate (R01138, EC 2.7.1.40). Catalysed by pyruvate kinase: pyk.
* 1-(5'-Phosphoribosyl)-5-amino-4-imidazolecarboxamide <=> 5-Amino-4-imidazolecarboxyamide. 1-(5'-Phosphoribosyl)-5-amino-4-imidazolecarboxamide + Diphosphate <=> 5-Amino-4-imidazolecarboxyamide + 5-Phospho-alpha-D-ribose 1-diphosphate (R04378, EC 2.4.2.7). Catalysed by adenine phosphoribosyltransferase: QTJ18_15995.
* Hypoxanthine <=> Adenine. Adenine + H2O <=> Hypoxanthine + Ammonia (R01244, EC 3.5.4.2). Catalysed by adenine deaminase: ade (QTJ18_16330).
* IMP <=> Hypoxanthine. IMP + Diphosphate <=> Hypoxanthine + 5-Phospho-alpha-D-ribose 1-diphosphate (R01132, EC 2.4.2.8). Catalysed by hypoxanthine phosphoribosyltransferase: hpt.
* CTP <=> CMP. CTP + H2O <=> CMP + Diphosphate (R00515, EC 3.6.1.9). Catalysed by nucleoside triphosphate diphosphatase: mazG.
* dUDP <=> dUMP. ATP + dUMP <=> ADP + dUDP (R02098, EC 2.7.4.9). Catalysed by dTMP kinase: tmk.
* alpha-D-Ribose 1-phosphate <=> D-Ribose 5-phosphate (R01057, EC 5.4.2.2). Catalysed by phosphoglucomutase: QTJ18_18240.
* UMP <=> UTP. UTP + H2O <=> UMP + Diphosphate (R00662, EC 3.6.1.9). Catalysed by nucleoside triphosphate diphosphatase: mazG.
* Menaquinone <=> Menaquinol. Menaquinone + H+ + NADH <=> Menaquinol + NAD+ (R02964, EC 1.6.5.2). Catalysed by NAD(P)H dehydrogenase (quinone): wrbA (QTJ18_11435).
* 4-Hydroxybenzoate <=> 3,4-Dihydroxybenzoate. 4-Hydroxybenzoate + Oxygen + NADPH + H+ <=> 3,4-Dihydroxybenzoate + NADP+ + H2O (R01298, EC 1.14.13.2). Catalysed by p-hydroxybenzoate 3-monooxygenase: pobA (QTJ18_07780).
* Links Ubiquinol and Ubiquinone. 2 Ubiquinol + Oxygen + 8 H+ <=> 2 Ubiquinone + 2 H2O + 8 H+ (R11335, EC 7.1.1.3). Catalysed by cytochrome o ubiquinol oxidase subunit I: cyoB (QTJ18_19200).
* Carboxynorspermidine <=> Norspermidine. Carboxynorspermidine <=> Norspermidine + CO2 (R09082, EC 4.1.1.96). Catalysed by carboxynorspermidine decarboxylase: QTJ18_16170.
* UDP-glucose <=> D-Glucose 1-phosphate. UDP-glucose + H2O <=> UMP + D-Glucose 1-phosphate (R00287, EC 3.6.1.9). Catalysed by nucleoside triphosphate diphosphatase: mazG.
* 5-Dehydro-4-deoxy-D-glucarate <=> 2,5-Dioxopentanoate. 5-Dehydro-4-deoxy-D-glucarate <=> 2,5-Dioxopentanoate + H2O + CO2 (R02279, EC 4.2.1.41). Catalysed by 5-dehydro-4-deoxyglucarate dehydratase: kdgD (QTJ18_20940).
* (Indol-3-yl)acetamide <=> 3-Indoleacetonitrile. (Indol-3-yl)acetamide <=> 3-Indoleacetonitrile + H2O (R04020, EC 4.2.1.84). Catalysed by nitrile hydratase subunit alpha: nthA (QTJ18_15095); nitrile hydratase subunit beta: nthB (QTJ18_15090).
* Nicotinate D-ribonucleotide <=> Nicotinate. Nicotinate D-ribonucleotide + Diphosphate + ADP + Orthophosphate <=> Nicotinate + 5-Phospho-alpha-D-ribose 1-diphosphate + ATP + H2O + H+ (R01724, EC 6.3.4.21). Catalysed by nicotinate phosphoribosyltransferase: pncB (QTJ18_22615).
* Nicotinate D-ribonucleotide <=> Deamino-NAD+. Deamino-NAD+ + H2O <=> AMP + Nicotinate D-ribonucleotide (R03004, EC 3.6.1.9). Catalysed by nucleoside triphosphate diphosphatase: mazG.
* dGDP <=> dGTP. dGTP + Pyruvate <=> dGDP + Phosphoenolpyruvate (R01858, EC 2.7.1.40). Catalysed by pyruvate kinase: pyk.
* dTTP <=> dTMP. dTTP + H2O <=> dTMP + Diphosphate (R11323, EC 3.6.1.9). Catalysed by nucleoside triphosphate diphosphatase: mazG.
* Urea <=> HCO3-. Urea + 2 H2O <=> HCO3- + 2 Ammonia (R13420, EC 3.5.1.5). Catalysed by urease subunit alpha: ureC (QTJ18_17020).
* Propanoate <=> Propanoyl-CoA. ATP + Propanoate + CoA <=> AMP + Diphosphate + Propanoyl-CoA (R00925, EC 6.2.1.1). Catalysed by acetyl-CoA synthetase: acs.
* Carboxyspermidine <=> Spermidine. Carboxyspermidine <=> Spermidine + CO2 (R09081, EC 4.1.1.96). Catalysed by carboxynorspermidine decarboxylase: QTJ18_16170.
* L-Glutamate 5-semialdehyde <=> L-Glutamate. L-Glutamate 5-semialdehyde + NAD+ + H2O <=> L-Glutamate + NADH + H+ (R00245, EC 1.2.1.88). Catalysed by RHH-type transcriptional regulator, proline utilization regulon repressor / proline dehydrogenase / delta 1-pyrroline-5-carboxylate dehydrogenase: putA.
* Glutathione disulfide <=> Glutathione. 2 Glutathione + NADP+ <=> Glutathione disulfide + NADPH + H+ (R00115, EC 1.8.1.7). Catalysed by glutathione reductase (NADPH): gor (QTJ18_13890).
* ITP <=> IMP. ITP + H2O <=> IMP + Diphosphate (R00720, EC 3.6.1.66, 3.6.1.8). Catalysed by nucleoside triphosphate diphosphatase: mazG.
* Acyl-[acyl-carrier protein] <=> trans-2,3-Dehydroacyl-[acyl-carrier protein]. Acyl-[acyl-carrier protein] + NADP+ <=> trans-2,3-Dehydroacyl-[acyl-carrier protein] + NADPH + H+ (R01404, EC 1.3.1.10). Catalysed by enoyl-[acyl-carrier protein] reductase I: fabI.
* Nicotinamide D-ribonucleotide <=> NAD+. NAD+ + H2O <=> AMP + Nicotinamide D-ribonucleotide (R00103, EC 3.6.1.9). Catalysed by nucleoside triphosphate diphosphatase: mazG.
* L-Rhamnose <=> L-Rhamnulose (R02437, EC 5.3.1.14). Catalysed by L-rhamnose isomerase / sugar isomerase: rhaI (QTJ18_19325).
* (R)-S-Lactoylglutathione <=> Methylglyoxal. (R)-S-Lactoylglutathione <=> Glutathione + Methylglyoxal (R02530, EC 4.4.1.5). Catalysed by lactoylglutathione lyase: gloA (QTJ18_11885).
* (3R)-3-Hydroxyacyl-[acyl-carrier protein] <=> trans-2,3-Dehydroacyl-[acyl-carrier protein]. (3R)-3-Hydroxyacyl-[acyl-carrier protein] <=> trans-2,3-Dehydroacyl-[acyl-carrier protein] + H2O (R10208, EC 4.2.1.59). Catalysed by 3-hydroxyacyl-[acyl-carrier protein] dehydratase / trans-2-decenoyl-[acyl-carrier protein] isomerase: fabA.
* Pantetheine <=> Pantetheine 4'-phosphate. ATP + Pantetheine <=> ADP + Pantetheine 4'-phosphate (R02971, EC 2.7.1.33). Catalysed by type I pantothenate kinase: coaA.
* 3-Carboxy-cis,cis-muconate <=> 3,4-Dihydroxybenzoate. 3,4-Dihydroxybenzoate + Oxygen <=> 3-Carboxy-cis,cis-muconate (R01631, EC 1.13.11.3). Catalysed by protocatechuate 3,4-dioxygenase, beta subunit: pcaH (QTJ18_07810).
* Carbamate <=> Carbamoyl phosphate. ATP + Carbamate <=> ADP + Carbamoyl phosphate (R01395, EC 6.3.5.5). Catalysed by carbamoyl-phosphate synthase large subunit: carB; carbamoyl-phosphate synthase small subunit: carA.
* Phylloquinone <=> Phylloquinol. Phylloquinone + NADH + H+ <=> Phylloquinol + NAD+ (R03816, EC 1.6.5.2). Catalysed by NAD(P)H dehydrogenase (quinone): wrbA.
* Glutaminyl-tRNA <=> L-Glutamyl-tRNA(Gln). Glutaminyl-tRNA + L-Glutamate + Orthophosphate + ADP <=> L-Glutamyl-tRNA(Gln) + L-Glutamine + ATP + H2O (R03905, EC 6.3.5.7). Catalysed by aspartyl-tRNA(Asn)/glutamyl-tRNA(Gln) amidotransferase subunit B: gatB (QTJ18_10995).
* gamma-L-Glutamyl-L-2-aminobutyrate <=> Ophthalmate. ATP + gamma-L-Glutamyl-L-2-aminobutyrate + Glycine <=> ADP + Orthophosphate + Ophthalmate (R10994, EC 6.3.2.3). Catalysed by glutathione synthase: gshB.
* Acyl-[acyl-carrier protein] + Malonyl-[acyl-carrier protein] <=> 3-Oxoacyl-[acyl-carrier protein] + CO2 + Acyl-carrier protein (R02768, EC 2.3.1.41). Catalysed by 3-oxoacyl-[acyl-carrier-protein] synthase I: fabB.

## Other genes on the map
* ccoO (QTJ18_22060): cytochrome c oxidase cbb3-type subunit II [K00405]
* QTJ18_16015: cytochrome b N-terminal domain-containing protein [K00412]
* atpA (QTJ18_20040): F-type H+/Na+-transporting ATPase subunit alpha [K02111; EC 7.1.2.2, 7.2.2.1]
* atpD (QTJ18_20030): F-type H+/Na+-transporting ATPase subunit beta [K02112; EC 7.1.2.2, 7.2.2.1]
* QTJ18_20025: F0F1 ATP synthase subunit epsilon [K02114]

## Modules complete in this genome
* De novo purine biosynthesis, PRPP + glutamine => IMP (M00048)
* Cytochrome c oxidase, cbb3-type (M00156)
* Pentose phosphate pathway, non-oxidative phase, fructose-6P => ribose-5P (M00007)
* Cytochrome bc1 complex respiratory unit (M00151)
* Isoleucine biosynthesis, threonine => 2-oxobutanoate => isoleucine (M00570)
* F-type ATPase, prokaryotes and chloroplasts (M00157)
* Glycogen biosynthesis, glucose-1P => glycogen/starch (M00854)
* Proline degradation, proline => glutamate (M00970)
